One subsystem of NT5006 (franciscozorrilla/melanie_screen_GEMs), a genome-scale metabolic model of an organism or community that the file does not name: 7 reactions and 13 genes.
The model file names no subsystems; reactions are grouped by the subsystem or pathway that their identifiers have in BiGG, VMH, KEGG or MetaCyc, so a group may be only a fragment of its pathway.

1. Alanine racemase, EC 5.1.1.1
   L-Alanine <-> D-Alanine  (cytosol)
   Genes: NZ_CP068170_1_11 or NZ_CP068170_1_2118

2. L-alanine transaminase, EC 2.6.1.2
   2-Oxoglutarate + L-Alanine <-> L-Glutamate + Pyruvate  (cytosol)
   Genes: NZ_CP068170_1_1594 or NZ_CP068170_1_3209

3. Aspartate transaminase, EC 2.6.1.1
   2-Oxoglutarate + L-Aspartate <-> L-Glutamate + Oxaloacetate  (cytosol)
   Genes: NZ_CP068170_1_1594 or NZ_CP068170_1_1856 or NZ_CP068170_1_2282 or NZ_CP068170_1_82

4. L-asparaginase, EC 3.5.1.38
   L-Asparagine + H2O -> L-Aspartate + Ammonium  (periplasm)
   Genes: NZ_CP068170_1_1303

5. L-asparaginase, EC 3.5.1.38
   L-Asparagine + H2O -> L-Aspartate + Ammonium  (cytosol)
   Genes: NZ_CP068170_1_1303 or NZ_CP068170_1_2745

6. Asparagine synthase (glutamine-hydrolysing), EC 6.3.5.4
   L-Aspartate + ATP + L-Glutamine + H2O -> AMP + L-Asparagine + L-Glutamate + H+ + Diphosphate  (cytosol)
   Genes: NZ_CP068170_1_3136 or NZ_CP068170_1_3174 or NZ_CP068170_1_3348

7. Asparagine synthetase, EC 6.3.1.1
   L-Aspartate + ATP + Ammonium -> AMP + L-Asparagine + H+ + Diphosphate  (cytosol)
   Genes: NZ_CP068170_1_1303 or NZ_CP068170_1_851

Subsystem: Alanine and Aspartate Metabolism